Fatty acid biosynthesis in Cellulosilyticum ruminicola
Subsystem of 425254.0 (lanl/friendlyNets), a genome-scale metabolic model of Cellulosilyticum ruminicola. It holds 23 reactions and 24 genes.
The model file names no subsystems; reactions are grouped by the subsystem or pathway that their identifiers have in BiGG, VMH, KEGG or MetaCyc, so a group may be only a fragment of its pathway.

- (R)-3-Hydroxyoctanoyl-[acyl-carrier protein] <=> (2E)-Octenoyl-[acp] + H2O in the cytosol. (3R)-3-Hydroxybutanoyl-[acyl-carrier-protein] hydro-lyase (EC 2.3.1.85, 2.3.1.86, 4.2.1.58), encoded by WP_054743357.1 or WP_054740848.1.
- (R)-3-Hydroxybutanoyl-[acyl-carrier protein] <=> But-2-enoyl-[acyl-carrier protein] + H2O in the cytosol. (3R)-3-Hydroxybutanoyl-[acyl-carrier-protein] hydro-lyase (EC 4.2.1.58), encoded by WP_054743357.1 or WP_054740848.1.
- HMA <=> (2E)-Tetradecenoyl-[acp] + H2O in the cytosol. (3R)-3-Hydroxypalmitoyl-[acyl-carrier-protein] hydro-lyase (EC 2.3.1.85, 2.3.1.86, 4.2.1.59), encoded by WP_054743357.1 or WP_054740848.1.
- R-3-hydroxypalmitoyl-acyl-carrierprotein- + NADP <=> 3-oxohexadecanoyl-acp + NADPH in the cytosol. (3R)-3-Hydroxypalmitoyl-[acyl-carrier-protein]:NADP+ oxidoreductase (EC 1.1.1.100, 2.3.1.85, 2.3.1.86), encoded by WP_054740851.1.
- D-3-Hydroxydodecanoyl-[acp] + NADP <=> NADPH + 3-oxododecanoyl-acp in the cytosol. (3R)-3-Hydroxydodecanoyl-[acyl-carrier-protein]:NADP+ oxidoreductase (EC 1.1.1.100, 2.3.1.85, 2.3.1.86), encoded by WP_054740851.1.
- (R)-3-Hydroxydecanoyl-[acyl-carrier protein] + NADP <=> 3-oxodecanoyl-acp + NADPH + H+ in the cytosol. (3R)-3-Hydroxydecanoyl-[acyl-carrier-protein]:NADP+ oxidoreductase (EC 1.1.1.100, 2.3.1.85, 2.3.1.86), encoded by WP_054740851.1.
- D-3-Hydroxyhexanoyl-[acp] + NADP <=> NADPH + 3-Oxohexanoyl-[acp] in the cytosol. (3R)-3-Hydroxyhexanoyl-[acyl-carrier-protein]:NADP+ oxidoreductase (EC 1.1.1.100, 2.3.1.85, 2.3.1.86), encoded by WP_054740851.1.
- D-3-Hydroxyhexanoyl-[acp] <=> (2E)-Hexenoyl-[acp] + H2O in the cytosol. (3R)-3-Hydroxybutanoyl-[acyl-carrier-protein] hydro-lyase (EC 2.3.1.85, 2.3.1.86, 4.2.1.58), encoded by WP_054743357.1 or WP_054740848.1.
- NADP + (R)-3-Hydroxybutanoyl-[acyl-carrier protein] <=> NADPH + Acetoacetyl-ACP in the cytosol. (3R)-3-Hydroxybutanoyl-[acyl-carrier protein]:NADP+ oxidoreductase (EC 1.1.1.100, 2.3.1.85, 2.3.1.86), encoded by WP_054740851.1.
- ATP + CoA + Palmitate => Palmitoyl-CoA + PPi + AMP + H+ in the cytosol. Palmitate:CoA ligase (AMP-forming) (EC 6.2.1.3), encoded by WP_242861436.1 or WP_054742672.1 or WP_054743438.1 or WP_054742817.1 or WP_054743328.1.
- NADP + HMA <=> NADPH + 3-oxotetradecanoyl-acp in the cytosol. (3R)-3-Hydroxytetradecanoyl-[acyl-carrier-protein]:NADP+ oxidoreductase (EC 1.1.1.100, 2.3.1.85, 2.3.1.86), encoded by WP_054740851.1.
- D-3-Hydroxydodecanoyl-[acp] <=> (2E)-Dodecenoyl-[acp] + H2O in the cytosol. (3R)-3-Hydroxybutanoyl-[acyl-carrier-protein] hydro-lyase (EC 2.3.1.85, 2.3.1.86, 4.2.1.58), encoded by WP_054743357.1 or WP_054740848.1.
- ATP + Acetyl-CoA + H2CO3 => ADP + Phosphate + H+ + Malonyl-CoA in the cytosol. Acetyl-CoA:carbon-dioxide ligase (ADP-forming) (EC 6.4.1.2), encoded by WP_083461460.1 or WP_054742951.1 or WP_054742958.1 or WP_083461460.1 or WP_054742951.1.
- H+ + Malonyl-CoA + ACP <=> CoA + Malonyl-acyl-carrierprotein- in the cytosol. Malonyl-CoA:[acyl-carrier-protein] S-malonyltransferase (EC 2.3.1.39, 2.3.1.85, 2.3.1.86), encoded by WP_054740552.1 or WP_054743373.1 or WP_054740855.1 or WP_054739544.1 or WP_054740853.1 or WP_054739353.1 or WP_054742451.1 or WP_054739348.1 or WP_054738767.1.
- Butyryl-ACP + Malonyl-acyl-carrierprotein- => 3-Oxohexanoyl-[acp] + CO2 + ACP in the cytosol. butyryl-[acyl-carrier protein]:malonyl-[acyl-carrier-protein] C-acyltransferase (decarboxylating) (EC 2.3.1.179, 2.3.1.180, 2.3.1.41), encoded by WP_054739542.1 or WP_054740972.1 or WP_054743363.1 or WP_054741197.1.
- Acetyl-CoA + ACP <=> CoA + Acetyl-ACP in the cytosol. acetyl-CoA:[acyl-carrier-protein] S-acetyltransferase (EC 2.3.1.179, 2.3.1.180, 2.3.1.38), encoded by WP_054740552.1 or WP_054743373.1 or WP_054740855.1 or WP_054739544.1.
- Acetyl-ACP + Malonyl-acyl-carrierprotein- => Acetoacetyl-ACP + CO2 + ACP in the cytosol. Acyl-[acyl-carrier-protein]:malonyl-[acyl-carrier-protein] C-acyltransferase (decarboxylating) (EC 2.3.1.179, 2.3.1.180, 2.3.1.41), encoded by WP_054739542.1 or WP_054740972.1 or WP_054743363.1 or WP_054741197.1.
- Hexanoyl-ACP + H+ + Malonyl-acyl-carrierprotein- => 3-oxooctanoyl-acp + CO2 + ACP in the cytosol. hexanoyl-[acyl-carrier protein]:malonyl-[acyl-carrier-protein] C-acyltransferase (decarboxylating) (EC 2.3.1.179, 2.3.1.180, 2.3.1.41), encoded by WP_054739542.1 or WP_054740972.1 or WP_054743363.1 or WP_054741197.1.
- NADP + (R)-3-Hydroxyoctanoyl-[acyl-carrier protein] <=> NADPH + H+ + 3-oxooctanoyl-acp in the cytosol. (3R)-3-Hydroxyoctanoyl-[acyl-carrier-protein]:NADP+ oxidoreductase (EC 1.1.1.100, 2.3.1.85, 2.3.1.86), encoded by WP_054740851.1.
- Decanoyl-ACP + Malonyl-acyl-carrierprotein- => 3-oxododecanoyl-acp + CO2 + ACP in the cytosol. Decanoyl-[acyl-carrier protein]:malonyl-[acyl-carrier-protein] C-acyltransferase (decarboxylating) (EC 2.3.1.179, 2.3.1.180, 2.3.1.41), encoded by WP_054740972.1 or WP_054743363.1 or WP_054741197.1.
- Dodecanoyl-ACP + Malonyl-acyl-carrierprotein- => 3-oxotetradecanoyl-acp + CO2 + ACP in the cytosol. dodecanoyl-[acyl-carrier-protein]:malonyl-[acyl-carrier-protein] C-acyltransferase (decarboxylating) (EC 2.3.1.179, 2.3.1.180, 2.3.1.41), encoded by WP_054740972.1 or WP_054743363.1 or WP_054741197.1.
- Myristoyl-ACP + Malonyl-acyl-carrierprotein- => CO2 + 3-oxohexadecanoyl-acp + ACP in the cytosol. Tetradecanoyl-[acyl-carrier protein]:malonyl-[acyl-carrier-protein] C-acyltransferase (decarboxylating) (EC 2.3.1.179, 2.3.1.180, 2.3.1.41), encoded by WP_054739542.1 or WP_054740972.1 or WP_054743363.1 or WP_054741197.1.
- Octanoyl-ACP + Malonyl-acyl-carrierprotein- => CO2 + 3-oxodecanoyl-acp + ACP in the cytosol. Octanoyl-[acyl-carrier protein]:malonyl-[acyl-carrier-protein] C-acyltransferase (decarboxylating) (EC 2.3.1.179, 2.3.1.180, 2.3.1.41), encoded by WP_054740972.1 or WP_054743363.1 or WP_054741197.1.

Genes: WP_054743357.1, WP_054740848.1, WP_054739542.1, WP_054740972.1, WP_054743363.1, WP_054741197.1, WP_054740851.1, WP_054740552.1, WP_054743373.1, WP_054740855.1, WP_054739544.1, WP_054740853.1, WP_054739353.1, WP_054742451.1, WP_054739348.1, WP_054738767.1, WP_242861436.1, WP_054742672.1, WP_054743438.1, WP_054742817.1, WP_054743328.1, WP_083461460.1, WP_054742951.1, WP_054742958.1